A KEGG organism pathway
Organism: Streptomyces sp. CFMR 7 (Prokaryotes > Bacteria > Actinomycetota > Streptomyces)
Genes are placed on KEGG's reference pathway by orthology. The organism may not use every step.

[Reactions]
- Tetracycline => Chlortetracycline. Tetracycline + FADH2 + Cl- + Oxygen + H+ <=> Chlortetracycline + FAD + 2 H2O (R11478, EC 1.14.19.49). Catalysed by tetracycline 7-halogenase / FADH2 O2-dependent halogenase: ABE83_16275.
- 7,9,12-Decaketide intermediate 3 <=> UWM6 (R09340). Catalysed by cyclase: ABE83_16250.
- UWM6 <=> Rabelomycin (R09341). Catalysed by bifunctional hydroxylase/dehydrase: ABE83_16255.
- 2,3-Dehydro-UWM6 <=> Dehydrorabelomycin (R09343). Catalysed by bifunctional hydroxylase/dehydrase: ABE83_16255.

Name of this pathway: Biosynthesis of type II polyketide products - Streptomyces sp. CFMR 7
KEGG pathway scz01057
Class: Metabolism > Metabolism of terpenoids and polyketides
